One subsystem of ipfasbml (Nexia23/Plasmodium_abs_FBA), a genome-scale metabolic model of Plasmodium falciparum 3D7: 6 reactions and 6 genes.

reaction | equation | compartment | EC | gene rule | PMID
UDP-N-acetyl-D-glucosamine:dolichyl-phosphate N-acetyl-D-glucosamine phosphotransferase | UDP-N-acetyl-D-glucosamine + Dolichyl phosphate <-> UMP + N-Acetyl-D-glucosaminyldiphosphodolichol | cytoplasm | 2.7.8.15 | ALG7 [PF3D7_0321200] | -
R05970_c | N-Acetyl-D-glucosaminyldiphosphodolichol + UDP-N-acetylglucosamine <-> N,N'-Chitobiosyldiphosphodolichol + UDP | cytoplasm | 2.4.1.141 | ALG13 [PF3D7_0806400] | -
R05976_c | Protein asparagine + (Glc)3(GlcNAc)2(Man)9(PP-Dol)1 <-> Dolichyl diphosphate + (Glc)3(GlcNAc)2(Man)9(Asn)1 | cytoplasm | 2.4.99.18 | STT3 [PF3D7_1116600] | -
GDPmannose:dolichyl-phosphate O-beta-D-mannosyltransferase | GDP-mannose + Dolichyl phosphate <-> GDP + Dolichyl phosphate D-mannose | endoplasmic_reticulum | 2.4.1.83 | DPM1 [PF3D7_1141600] | -
R05970_r | N-Acetyl-D-glucosaminyldiphosphodolichol + UDP-N-acetylglucosamine <-> N,N'-Chitobiosyldiphosphodolichol + UDP | endoplasmic_reticulum | 2.4.1.141 | ALG14 [PF3D7_0211600] | -
GDP-beta-L-fucose:polypeptide O-alpha-L-fucosyltransferase | Protein serine + GDP-L-fucose <-> GDP + (LFuc)1(Ser/Thr)1 | endoplasmic_reticulum | 2.4.1.221 | POFUT2 [PF3D7_0909200] | -

Subsystem: N-Glycan biosynthesis